filtered-Reactions.tbl (DriesClose/Validation-PaRMMoSaHN): methylglyoxal degradation V
Organism: an organism or community that the file does not name
4 reactions and 5 genes.

1. (S)-Lactate:ferricytochrome-c 2-oxidoreductase (rxn00145_c0), EC 1.1.2.3
   2 Cytochrome c3+ + L-Lactate -> 2 H+ + Pyruvate + 2 Cytochrome c2+  (cytosol)
   Genes: MAHDIM_07150

2. lactaldehyde:NADP+ oxidoreductase (rxn04937_c0), EC 1.1.1.283
   NADP + Lactaldehyde <-> H+ + NADPH + 2-Oxopropanal  (cytosol)
   Genes: MAHDIM_01965 or MAHDIM_02315 or MAHDIM_07010 or MAHDIM_10890
   KEGG R02260; MetaNetX MNXR101010

3. (S)-Lactaldehyde:NADP+ oxidoreductase (rxn01618_c0), EC 1.1.1.283
   H+ + NADPH + 2-Oxopropanal -> NADP + L-Lactaldehyde  (cytosol)
   Genes: MAHDIM_01965 or MAHDIM_02315 or MAHDIM_07010 or MAHDIM_10890
   KEGG R02260; MetaNetX MNXR101010

4. lactaldehyde:NADP+ oxidoreductase (rxn15660_c0), EC 1.1.1.283
   NADP + D-Lactaldehyde <-> H+ + NADPH + 2-Oxopropanal  (cytosol)
   Genes: MAHDIM_01965 or MAHDIM_02315 or MAHDIM_07010 or MAHDIM_10890